# Cardiolipin Biosynthesis CL(i-13:0/19:0/i-21:0/22:0) (SMP0245630, PW247386)

Organism: Homo sapiens
Category: Metabolite Pathway / Metabolic

## Description
Cardiolipin (CL) is an important component of the inner mitochondrial membrane where it constitutes about 20% of the total lipid composition. It is essential for the optimal function of numerous enzymes that are involved in mitochondrial energy metabolism (Wikipedia). Cardiolipin biosynthesis occurs mainly in the mitochondria, but there also exists an alternative synthesis route for CDP-diacylglycerol that takes place in the endoplasmic reticulum. This second route may supplement this pathway. All membrane-localized enzymes are coloured dark green in the image. First, dihydroxyacetone phosphate (or glycerone phosphate) from glycolysis is used by the cytosolic enzyme glycerol-3-phosphate dehydrogenase [NAD(+)] to synthesize sn-glycerol 3-phosphate. Second, the mitochondrial outer membrane enzyme glycerol-3-phosphate acyltransferase esterifies an acyl-group to the sn-1 position of sn-glycerol 3-phosphate to form 1-acyl-sn-glycerol 3-phosphate (lysophosphatidic acid or LPA). Third, the enzyme 1-acyl-sn-glycerol-3-phosphate acyltransferase converts LPA into phosphatidic acid (PA or 1,2-diacyl-sn-glycerol 3-phosphate) by esterifying an acyl-group to the sn-2 position of the glycerol backbone. PA is then transferred to the inner mitochondrial membrane to continue cardiolipin synthesis. Fourth, magnesium-dependent phosphatidate cytidylyltransferase catalyzes the conversion of PA into CDP-diacylglycerol. Fifth, CDP-diacylglycerol--glycerol-3-phosphate 3-phosphatidyltransferase synthesizes phosphatidylglycerophosphate (PGP). Sixth, phosphatidylglycerophosphatase and protein-tyrosine phosphatase dephosphorylates PGP to form phosphatidylglycerol (PG). Last, cardiolipin synthase catalyzes the synthesis of cardiolipin by transferring a phosphatidyl group from a second CDP-diacylglycerol to PG. It requires a divalent metal cation cofactor.

## Reactions among these elements
1. Dihydroxyacetone phosphate + NADH => Glycerol 3-phosphate + NAD; enzyme: Glycerol-3-phosphate dehydrogenase [NAD(+)], cytoplasmic (GPD1)
2. Isotridecanoyl-CoA + Glycerol 3-phosphate => Coenzyme A + LysoPA(i-13:0/0:0); enzyme: Glycerol-3-phosphate acyltransferase (GPAM)

## Proteins
Glycerol-3-phosphate dehydrogenase [NAD(+)], cytoplasmic (GPD1, P21695); 1-Acyl-sn-glycerol-3-phosphate acyltransferase epsilon (AGPAT5, Q9NUQ2); Phosphatidate cytidylyltransferase 2 (CDS2, O95674); CDP-diacylglycerol--glycerol-3-phosphate 3-phosphatidyltransferase, mitochondrial (PGS1, Q32NB8); Phosphatidylglycerophosphatase and protein-tyrosine phosphatase 1 (PTPMT1, Q8WUK0); Cardiolipin synthase (CRLS1, Q9UJA2); Glycerol-3-phosphate acyltransferase

## Genes in the diagram
GPAM

## Metabolites
Coenzyme A; Cytidine monophosphate; Cytidine triphosphate; Dihydroxyacetone phosphate; Glycerol 3-phosphate; Hydrogen Ion; Isotridecanoyl-CoA; LysoPA(i-13:0/0:0); NAD; NADH; Nonadecanoyl-CoA; PG(16:0/16:0); Phosphate; Pyrophosphate; Water

## References
PMID 16678169, PMID 21173190, PMID 22409430, PMID 16460752, PMID 24549054, PMID 7772607, PMID 14702039, PMID 17974005